ModelinRefCondition_lipidAds_c (bgoli/cbmpy-dev): Carotenoid biosynthesis
Organism: an organism or community that the file does not name
13 reactions.
The model file names no subsystems; reactions are grouped by the subsystem or pathway that their identifiers have in BiGG, VMH, KEGG or MetaCyc, so a group may be only a fragment of its pathway.

1. Geranylgeranyl-diphosphate_geranylgeranyl-diphosphate geranylgeranyltransferase (PHYTES), EC 2.5.1.32, 2.5.1.99
   2 Geranylgeranyl diphosphate → Diphosphate + Prephytoene diphosphate  (cytosol)

2. prephytoene diphosphate_geranylgeranyl-diphosphategeranylgeranyltransferase (PHYTES2)
   Prephytoene diphosphate → Diphosphate + Phytoene  (cytosol)

3. Phytoene dehydrogenase (PHYTEDH1)
   NAD+ + Phytoene → H+ + NADH + Phytofluene  (cytosol)

4. Phytofluene dehydrogenase(2) (PHYTFDH2)
   NADP+ + Phytofluene → H+ + NADPH + zeta-Carotene  (cytosol)

5. zeta-carotene desaturase (ZCAROTDH1)
   H+ + O2 + NADPH + zeta-Carotene → 2 H2O + NADP+ + Neurosporene  (cytosol)

6. zeta-carotene desaturase(2) (ZCAROTDH2)
   H+ + O2 + NADPH + Neurosporene → 2 H2O + NADP+ + Lycopene  (cytosol)

7. Lycopene cyclase (LYCOPC), EC 5.5.1.19
   Lycopene → gamma-Carotene  (cytosol)

8. gamma carotene bcyclase (GCATENEC), EC 5.5.1.19
   gamma-Carotene → beta-Carotene  (cytosol)

9. beta-carotene ketolase (BCAROKE), EC 1.13.99, 1.14.99
   O2 + beta-Carotene → H2O + Echinenone  (cytosol)

10. beta-carotene hydroxylase (BCAROHX)
   H+ + O2 + NADPH + beta-Carotene → H2O + NADP+ + beta-Cryptoxanthin  (cytosol)

11. beta-carotene hydroxylase (BCAROHX2)
   H+ + O2 + NADPH + beta-Cryptoxanthin → H2O + NADP+ + Zeaxanthin  (cytosol)

12. Phytofluene dehydrogenase (PHYTFDH1)
   NAD+ + Phytofluene → H+ + NADH + zeta-Carotene  (cytosol)

13. Phytoene dehydrogenase(2) (PHYTEDH2)
   NADP+ + Phytoene → H+ + NADPH + Phytofluene  (cytosol)